blankName (QuantitativeBiology/ai-hackathon-humangem): Purine metabolism
Organism: Homo sapiens
109 reactions and 136 genes.

1. ADP phosphohydrolase, EC 3.6.1.5, 3.6.1.6
   ADP + H2O => AMP + H+ + Pi  (cytosol)
   Genes: ENTPD2 or ENTPD1 or ENTPD3 or CANT1 or ENTPD5 or ENTPD8 or ENTPD4 or ENTPD6
   Evidence: PMID 11278936

2. ATP diphosphate-lyase (cyclizing, EC 4.6.1.1, 4.6.1.2
   ATP => cAMP + PPi  (cytosol)
   Genes: (GUCY1B1 and GUCY1A1) or GUCY2C or ADCY2 or GUCY2F or ADCY7 or ADCY4 or GUCY2D or ADCY3 or ADCY10 or GUCY1A2 or ADCY8 or NPR2 or ADCY9 or ADCY1 or NPR1 or ADCY5 or ADCY6
   Evidence: PMID 10966920, 15659711

3. adenosine 3',5'-phosphate 5'-nucleotidohydrolase, EC 3.1.4.17
   cAMP + H2O => AMP + H+  (cytosol)
   Genes: PDE4A or PDE8A or PDE6C or PDE4C or PDE10A or PDE8B or PDE4D or PDE1A or PDE1B or PDE11A or PDE6A or PDE6B or PDE5A or PDE6H or PDE3B or PDE1C or PDE9A or PDE7B or PDE3A or PDE4B or PDE6G or PDE2A or PDE7A
   Evidence: PMID 10441464, 11368177, 14604994, 17324123, 3007144

4. ATP:AMP phosphotransferase, EC 2.7.4.3
   2 ADP <=> AMP + ATP  (cytosol)
   Genes: AK2 or AK6 or AK1 or AK7 or AK3 or AK5 or AK9 or AK4 or AK8 or TAF9
   Evidence: PMID 16798851, 1969292, 211388, 6182143, 6244157

5. ATP:AMP phosphotransferase, EC 2.7.4.3
   2 ADP <=> AMP + ATP  (mitochondria)
   Genes: AK2 or AK6 or AK1 or AK7 or AK3 or AK5 or AK9 or AK4 or AK8 or TAF9
   Evidence: PMID 16798851, 1969292, 211388, 6182143, 6244157

6. adenosine 5'-monophosphate phosphohydrolase, EC 3.1.3.5
   AMP + H2O => adenosine + Pi  (cytosol)
   Genes: ACP3 or NT5C2 or NT5C1A or NT5C3A or NT5C or NT5E or NT5C3B or RBAK or NT5C1B or NT5M
   Evidence: PMID 1550832

7. ATP:adenosine 5'-phosphotransferase, EC 2.7.1.20, 2.7.1.74
   adenosine + ATP => ADP + AMP + H+  (cytosol)
   Genes: ADK or DCK
   Evidence: PMID 132087, 3030413, 6315069

8. Adenosine aminohydrolase, EC 3.5.4.4
   adenosine + H2O => inosine + NH3  (cytosol)
   Genes: ADA2 or ADA
   Evidence: PMID 15016824

9. inosine:phosphate alpha-D-ribosyltransferase, EC 2.4.2.1
   inosine + Pi <=> hypoxanthine + ribose-1-phosphate  (cytosol)
   Genes: PNP
   Evidence: PMID 2301, 37803

10. IMP:diphosphate phospho-D-ribosyltransferase, EC 2.4.2.8
   hypoxanthine + PRPP => IMP + PPi  (cytosol)
   Genes: HPRT1
   Evidence: PMID 16861950

11. IMP 1,2-hydrolase (decyclizing), EC 3.5.4.10
   FAICAR <=> H2O + IMP  (cytosol)
   Genes: ATIC
   Evidence: PMID 8567683, 9332377

12. IMP:NAD+ oxidoreductase, EC 1.1.1.205
   H2O + IMP + NAD+ => H+ + NADH + xanthosine-5-phosphate  (cytosol)
   Genes: IMPDH1 or IMPDH2
   Evidence: PMID 4371273

13. Xanthosine-5'-phosphate:L-glutamine amido-ligase (AMP-forming), EC 6.3.5.2
   ATP + glutamine + H2O + xanthosine-5-phosphate => AMP + glutamate + GMP + 2 H+ + PPi  (cytosol)
   Genes: GMPS
   Evidence: PMID 3436958, 6260205, 8089153

14. ATP:GMP phosphotransferase, EC 2.7.4.8
   ADP + GDP <=> ATP + GMP  (cytosol)
   Genes: GUK1
   Evidence: PMID 8663313

15. inosine-5'-phosphate:NADP+ oxidoreductase (aminating), EC 1.7.1.7
   GMP + H+ + NADPH => IMP + NADP+ + NH3  (cytosol)
   Genes: GMPR2 or GMPR
   Evidence: PMID 12009299, 12669231

16. IMP:L-aspartate ligase (GDP-forming), EC 6.3.4.4
   aspartate + GTP + IMP => adenylosuccinate + GDP + 2 H+ + Pi  (cytosol)
   Genes: ADSS2 or ADSS1
   Evidence: PMID 1592113

17. N6-(1,2-dicarboxyethyl)AMP AMP-lyase (fumarate-forming), EC 4.3.2.2
   AMP + fumarate <=> adenylosuccinate  (cytosol)
   Genes: TNRC6B or ADSL
   Evidence: PMID 1872474

18. inosine 5'-monophosphate phosphohydrolase, EC 3.1.3.5
   H2O + IMP => inosine + Pi  (cytosol)
   Genes: ACP3 or NT5C2 or NT5C1A or NT5C3A or NT5C or NT5E or NT5C3B or RBAK or NT5C1B or NT5M
   Evidence: PMID 11690631, 7999131

19. Insosine Kinase
   ATP + inosine => ADP + H+ + IMP  (cytosol)

20. guanosine 5'-monophosphate phosphohydrolase, EC 3.1.3.5
   GMP + H2O => guanosine + Pi  (cytosol)
   Genes: ACP3 or NT5C2 or NT5C1A or NT5C3A or NT5C or NT5E or NT5C3B or RBAK or NT5C1B or NT5M
   Evidence: PMID 10899995

21. guanosine:phosphate alpha-D-ribosyltransferase, EC 2.4.2.15, 2.4.2.1
   guanosine + Pi <=> guanine + ribose-1-phosphate  (cytosol)
   Genes: PNP
   Evidence: PMID 2301, 37803

22. GMP:diphosphate 5-phospho-alpha-D-ribosyltransferase, EC 2.4.2.8
   guanine + PRPP => GMP + PPi  (cytosol)
   Genes: HPRT1
   Evidence: PMID 15178494, 17081813, 7402756

23. Guanine aminohydrolase, EC 3.5.4.3
   guanine + H2O => NH3 + xanthine  (cytosol)
   Genes: GDA
   Evidence: PMID 10348987, 14342518, 16742482, 4821397, 4822729, 950009

24. xanthine:NAD+ oxidoreductase, EC 1.17.1.4
   H2O + NAD+ + xanthine => H+ + NADH + urate  (cytosol)
   Genes: XDH
   Evidence: PMID 11246119, 12632927

25. MAR06602, EC 1.11.1.7
   H2O2 + urate <=> alloxan + 2 H+ + urea  (cytosol)
   Genes: PRDX6 or EPX or PXDN or LPO
   Evidence: PMID 10600166

26. MAR06605
   H2O + urate radical <=> hydroxide + urate  (cytosol)
   Evidence: PMID 8325534

27. MAR06606
   ascorbate + urate radical <=> monodehydroascorbate + urate  (cytosol)
   Evidence: PMID 8325534

28. MAR06607
   H2O + urate radical <=> hydroxyl radical + urate  (cytosol)

29. urate:oxygen oxidoreductase, EC 1.7.3.3
   H2O + O2 + urate <=> 5-hydroxyisourate + H2O2  (cytosol)

30. MAR06610
   5-hydroxyisourate + H2O => allantoin + CO2  (cytosol)
   Evidence: PMID 8248161, 11342423

31. (S)-allantoin amidohydrolase, EC 3.5.2.5
   allantoin + H2O <=> allantoate + H+  (cytosol)
   Evidence: PMID 11342423, 8248161

32. Allantoate amidinohydrolase, EC 3.5.3.4
   allantoate + H2O => urea + ureidoglycolate  (cytosol)
   Genes: ALLC

33. MAR03167, EC 2.5.1.18
   urate => H+ + urate radical  (cytosol)
   Evidence: PMID 8325534

34. Xanthine:oxygen oxidoreductase, EC 1.17.3.2
   H2O + O2 + xanthine => H2O2 + urate  (cytosol)
   Genes: XDH
   Evidence: PMID 16087479, 1643670, 16756494, 18600557, 8343533

35. xanthosine:orthophosphate ribosyltransferase, EC 2.4.2.1
   Pi + xanthosine <=> ribose-1-phosphate + xanthine  (cytosol)
   Genes: PNP
   Evidence: PMID 2301, 37803

36. XMP:pyrophosphate phosphoribosyltransferase, EC 2.4.2.22
   PRPP + xanthine => PPi + xanthosine-5-phosphate  (cytosol)
   Genes: HPRT1

37. Xanthosine-5'-phosphate:ammonia ligase (AMP-forming), EC 6.3.4.1
   ATP + NH3 + xanthosine-5-phosphate => AMP + GMP + H+ + PPi  (cytosol)
   Genes: GMPS
   Evidence: PMID 6260205, 6698284, 7559506, 7706277, 8089153

38. xanthosine 5'-phosphate phosphohydrolase, EC 3.1.3.5
   H2O + xanthosine-5-phosphate => Pi + xanthosine  (cytosol)
   Genes: ACP3 or NT5C2 or NT5C1A or NT5C3A or NT5C or NT5E or NT5C3B or RBAK or NT5C1B or NT5M
   Evidence: PMID 11690631, 17405878, 6284244, 7999131

39. Deoxyguanosine:orthophosphate ribosyltransferase, EC 2.4.2.1, 2.4.2.4
   2-deoxy-D-ribose-1-phosphate + guanine <=> deoxyguanosine + Pi  (cytosol)
   Genes: PNP
   Evidence: PMID 2301, 37803

40. ATP:deoxyguanosine 5'-phosphotransferase, EC 2.7.1.113
   ATP + deoxyguanosine => ADP + dGMP + H+  (cytosol)
   Genes: DGUOK
   Evidence: PMID 15748706

41. 2'-deoxyguanosine 5'-monophosphate phosphohydrolase, EC 3.1.3.5
   dGMP + H2O => deoxyguanosine + Pi  (cytosol)
   Genes: ACP3 or NT5C2 or NT5C1A or NT5C3A or NT5C or NT5E or NT5C3B or RBAK or NT5C1B or NT5M
   Evidence: PMID 11690631, 17405878, 6284244, 7999131

42. ATP:dGMP phosphotransferase, EC 2.7.4.8
   ADP + dGDP <=> ATP + dGMP  (cytosol)
   Genes: GUK1
   Evidence: PMID 164875, 211390, 3024975, 4307347, 5552394

43. hypoxanthine:NAD+ oxidoreductase, EC 1.17.1.4
   H2O + hypoxanthine + NAD+ => H+ + NADH + xanthine  (cytosol)
   Genes: XDH
   Evidence: PMID 2713424, 8248161

44. Hypoxanthine:oxygen oxidoreductase, EC 1.17.3.2
   H2O + hypoxanthine + O2 => H2O2 + xanthine  (cytosol)
   Genes: XDH
   Evidence: PMID 11993848, 1643670, 3010873, 8343533

45. Deoxyinosine:orthophosphate ribosyltransferase, EC 2.4.2.1, 2.4.2.4
   2-deoxy-D-ribose-1-phosphate + hypoxanthine <=> deoxyinosine + Pi  (cytosol)
   Genes: PNP
   Evidence: PMID 2301, 37803

46. Adenosine Kinase
   adenosine + GTP => AMP + GDP + H+  (cytosol)
   Evidence: PMID 16816105, 17403938

47. Adenosine Kinase
   adenosine + dGTP => AMP + dGDP + H+  (cytosol)
   Evidence: PMID 16816105, 17403938

48. dGTP:pyruvate 2-O-phosphotransferase, EC 2.7.1.40
   dGDP + H+ + PEP => dGTP + pyruvate  (cytosol)
   Genes: PKM or PKLR
   Evidence: PMID 1009117, 7154942

49. ATP:dGDP phosphotransferase, EC 2.7.4.6
   ADP + dGTP <=> ATP + dGDP  (cytosol)
   Genes: NME3 or NME4 or NME7 or NME6 or NME1 or NME2
   Evidence: PMID 11768308, 2546816, 2832402

50. adenosine 5'-monophosphate phosphohydrolase, EC 3.1.3.5
   AMP + H2O => adenosine + Pi  (extracellular)
   Genes: ACP3 or NT5C2 or NT5C1A or NT5C3A or NT5C or NT5E or NT5C3B or RBAK or NT5C1B or NT5M
   Evidence: PMID 1550832

51. Adenosine aminohydrolase, EC 3.5.4.4
   adenosine + H2O => inosine + NH3  (extracellular)
   Genes: ADA2 or ADA
   Evidence: PMID 15016824

52. adenosine 5'-monophosphate phosphohydrolase, EC 3.1.3.5
   AMP + H2O => adenosine + Pi  (mitochondria)
   Genes: ACP3 or NT5C2 or NT5C1A or NT5C3A or NT5C or NT5E or NT5C3B or RBAK or NT5C1B or NT5M
   Evidence: PMID 1550832

53. GTP diphosphate-lyase (cyclizing, EC 4.6.1.1, 4.6.1.2
   GTP => cGMP + PPi  (cytosol)
   Genes: (GUCY1B1 and GUCY1A1) or GUCY2C or ADCY2 or GUCY2F or ADCY7 or ADCY4 or GUCY2D or ADCY3 or ADCY10 or GUCY1A2 or ADCY8 or NPR2 or ADCY9 or ADCY1 or NPR1 or ADCY5 or ADCY6
   Evidence: PMID 11952099

54. Guanosine 3',5'-cyclic phosphate 5'-nucleotidohydrolase, EC 3.1.4.17, 3.1.4.35
   cGMP + H2O => GMP + H+  (cytosol)
   Genes: PDE4A or PDE8A or PDE6C or PDE4C or PDE10A or PDE8B or PDE4D or PDE1A or PDE1B or PDE11A or PDE6A or PDE6B or PDE5A or PDE6H or PDE3B or PDE1C or PDE9A or PDE7B or PDE3A or PDE4B or PDE6G or PDE2A or PDE7A
   Evidence: PMID 14604994

55. AMP aminohydrolase, EC 3.5.4.17, 3.5.4.6
   AMP + H2O => IMP + NH3  (cytosol)
   Genes: AMPD2 or AMPD1 or AMPD3
   Evidence: PMID 12482028, 7034783

56. AMP:diphosphate phospho-D-ribosyltransferase, EC 2.4.2.7
   adenine + PRPP => AMP + PPi  (cytosol)
   Genes: APRT
   Evidence: PMID 6778226, 692402

57. AMP:diphosphate phospho-D-ribosyltransferase, EC 2.4.2.7
   adenine + PRPP => AMP + PPi  (extracellular)
   Genes: APRT
   Evidence: PMID 6778226, 692402

58. GDP phosphohydrolase, EC 3.6.1.5, 3.6.1.6, 3.6.1.42
   GDP + H2O => GMP + H+ + Pi  (extracellular)
   Genes: ENTPD2 or ENTPD1 or ENTPD3 or CANT1 or ENTPD5 or ENTPD8 or ENTPD4 or ENTPD6
   Evidence: PMID 8529670

59. guanosine 5'-monophosphate phosphohydrolase, EC 3.1.3.5
   GMP + H2O => guanosine + Pi  (extracellular)
   Genes: ACP3 or NT5C2 or NT5C1A or NT5C3A or NT5C or NT5E or NT5C3B or RBAK or NT5C1B or NT5M
   Evidence: PMID 10899995

60. ATP:GMP phosphotransferase, EC 2.7.4.8
   ADP + GDP <=> ATP + GMP  (mitochondria)
   Genes: GUK1
   Evidence: PMID 8663313

61. ATP:guanosine 5'-phosphotransferase, EC 2.7.1.73
   ADP + GMP + H+ => ATP + guanosine  (mitochondria)

62. GTP diphosphohydrolase (diphosphate-forming), EC 3.6.1.19, 3.6.1.8
   GTP + H2O => GMP + H+ + PPi  (cytosol)
   Genes: ITPA
   Evidence: PMID 11278832, 4310599

63. GTP:pyruvate 2-O-phosphotransferase, EC 2.7.1.40
   GDP + H+ + PEP => GTP + pyruvate  (cytosol)
   Genes: PKM or PKLR
   Evidence: PMID 1009117, 7154942

64. ITP phosphohydrolase, EC 3.6.1.5
   H2O + ITP => H+ + IDP + Pi  (extracellular)
   Genes: ENTPD1 or ENTPD3 or ENTPD8
   Evidence: PMID 15652174, 16752921, 17095758

65. 5-phosphoribosylamine:diphosphate phospho-alpha-D-ribosyltransferase (glutamate-amidating), EC 2.4.2.14
   glutamine + H2O + PRPP => 5-phosphoribosylamine + glutamate + PPi  (cytosol)
   Genes: PPAT
   Evidence: PMID 447621, 8380692

66. 5-Phospho-D-ribosylamine:glycine ligase (ADP-forming), EC 6.3.4.13
   5-phosphoribosylamine + ATP + glycine => ADP + GAR + H+ + Pi  (cytosol)
   Genes: GART
   Evidence: PMID 8299947

67. ITP:D-glucose 6-phosphotransferase, EC 2.7.1.1
   glucose + ITP => glucose-6-phosphate + H+ + IDP  (cytosol)
   Genes: HKDC1 or HK1 or HK2 or HK3
   Evidence: PMID 16906315, 7061426, 7150652, 8717435

68. ATP:IDP phosphotransferase, EC 2.7.4.6
   ADP + ITP <=> ATP + IDP  (cytosol)
   Genes: NME3 or NME4 or NME7 or NME6 or NME1 or NME2
   Evidence: PMID 11768308

69. ITP:D-fructose 6-phosphotransferase, EC 2.7.1.1
   fructose + ITP => fructose-6-phosphate + H+ + IDP  (cytosol)
   Genes: HKDC1 or HK1 or HK2 or HK3
   Evidence: PMID 16906315, 7061426, 7150652, 8717435

70. ITP:D-mannose 6-phosphotransferase, EC 2.7.1.1
   ITP + mannose => H+ + IDP + mannose-6-phosphate  (cytosol)
   Genes: HKDC1 or HK1 or HK2 or HK3
   Evidence: PMID 16906315, 7061426, 7150652, 8717435

71. ITP:D-glucosamine 6-phosphotransferase, EC 2.7.1.1
   glucosamine + ITP => glucosamine-6-phosphate + H+ + IDP  (cytosol)
   Genes: HKDC1 or HK1 or HK2 or HK3
   Evidence: PMID 16906315, 7061426, 7150652, 8717435

72. 2'-deoxyadenosine 5'-triphosphate:oxydized-thioredoxin 2'-oxidoreductase, EC 1.17.4.1
   ATP + thioredoxin => dATP + H2O + oxidized thioredoxin  (cytosol)
   Genes: (RRM2B and TXN2 and RRM1 and RRM2) or (RRM2B and TXN and RRM1 and RRM2)
   Evidence: PMID 6121703, 8074691

73. dATP:D-glucose 6-phosphotransferase, EC 2.7.1.1
   dATP + glucose => dADP + glucose-6-phosphate + H+  (cytosol)
   Genes: HKDC1 or HK1 or HK2 or HK3
   Evidence: PMID 16906315, 7061426, 7150652, 8717435

74. dATP:pyruvate 2-O-phosphotransferase, EC 2.7.1.40
   dADP + H+ + PEP => dATP + pyruvate  (cytosol)
   Genes: PKM or PKLR
   Evidence: PMID 1009117, 7154942

75. dATP:D-fructose 6-phosphotransferase, EC 2.7.1.1
   dATP + fructose => dADP + fructose-6-phosphate + H+  (cytosol)
   Genes: HKDC1 or HK1 or HK2 or HK3
   Evidence: PMID 16906315, 7061426, 7150652, 8717435

76. ATP:dAMP phosphotransferase, EC 2.7.4.11, 2.7.4.3
   ADP + dADP <=> ATP + dAMP  (cytosol)
   Genes: AK2 or ACADVL or AK6 or ACOX3 or AK1 or ACADM or AK7 or AK3 or ACAD8 or AK5 or AK9 or AK4 or AK8 or ACAD9
   Evidence: PMID 11768308

77. 2'-deoxyadenosine 5'-monophosphate phosphohydrolase, EC 3.1.3.5
   dAMP + H2O => deoxyadenosine + Pi  (cytosol)
   Genes: ACP3 or NT5C2 or NT5C1A or NT5C3A or NT5C or NT5E or NT5C3B or RBAK or NT5C1B or NT5M
   Evidence: PMID 11690631, 17405878, 6284244, 7999131

78. deoxyadenosine aminohydrolase, EC 3.5.4.4
   deoxyadenosine + H2O => deoxyinosine + NH3  (cytosol)
   Genes: ADA2 or ADA
   Evidence: PMID 12381379, 4625871, 9388

79. Deoxyadenosine:orthophosphate ribosyltransferase, EC 2.4.2.1, 2.4.2.4
   2-deoxy-D-ribose-1-phosphate + adenine <=> deoxyadenosine + Pi  (cytosol)
   Genes: PNP
   Evidence: PMID 2301, 37803

80. ATP:dADP phosphotransferase, EC 2.7.4.6
   ADP + dATP <=> ATP + dADP  (cytosol)
   Genes: NME3 or NME4 or NME7 or NME6 or NME1 or NME2
   Evidence: PMID 11768308

81. dATP:D-mannose 6-phosphotransferase, EC 2.7.1.1
   dATP + mannose => dADP + H+ + mannose-6-phosphate  (cytosol)
   Genes: HKDC1 or HK1 or HK2 or HK3
   Evidence: PMID 16906315, 7061426, 7150652, 8717435

82. dATP:D-glucosamine 6-phosphotransferase, EC 2.7.1.1
   dATP + glucosamine => dADP + glucosamine-6-phosphate + H+  (cytosol)
   Genes: HKDC1 or HK1 or HK2 or HK3
   Evidence: PMID 16906315, 7061426, 7150652, 8717435

83. 2'-deoxyadenosine 5'-diphosphate:oxidized-thioredoxin 2'-oxidoreductase, EC 1.17.4.1
   ADP + thioredoxin => dADP + H2O + oxidized thioredoxin  (cytosol)
   Genes: (RRM2B and TXN2 and RRM1 and RRM2) or (RRM2B and TXN and RRM1 and RRM2)
   Evidence: PMID 6121703, 8074691

84. 2'-deoxyguanosine 5'-triphosphate:oxydized-thioredoxin 2'-oxidoreductase, EC 1.17.4.1
   GTP + thioredoxin => dGTP + H2O + oxidized thioredoxin  (cytosol)
   Genes: (RRM2B and TXN2 and RRM1 and RRM2) or (RRM2B and TXN and RRM1 and RRM2)
   Evidence: PMID 6121703, 8074691

85. 2'-deoxyguanosine 5'-diphosphate:oxidized-thioredoxin 2'-oxidoreductase, EC 1.17.4.1
   GDP + thioredoxin => dGDP + H2O + oxidized thioredoxin  (cytosol)
   Genes: (RRM2B and TXN2 and RRM1 and RRM2) or (RRM2B and TXN and RRM1 and RRM2)
   Evidence: PMID 6121703, 8074691

86. 2'-deoxyuridine 5'-triphosphate:oxydized-thioredoxin 2'-oxidoreductase, EC 1.17.4.1
   CTP + thioredoxin => dCTP + H2O + oxidized thioredoxin  (cytosol)
   Genes: (RRM2B and TXN2 and RRM1 and RRM2) or (RRM2B and TXN and RRM1 and RRM2)
   Evidence: PMID 6121703, 8074691

87. 2'-deoxyuridine 5'-triphosphate:oxydized-thioredoxin 2'-oxidoreductase, EC 1.17.4.1
   thioredoxin + UTP => dUTP + H2O + oxidized thioredoxin  (cytosol)
   Genes: (RRM2B and TXN2 and RRM1 and RRM2) or (RRM2B and TXN and RRM1 and RRM2)
   Evidence: PMID 6121703, 8074691

88. 2'-deoxycytidine diphosphate:oxidized-thioredoxin 2'-oxidoreductase, EC 1.17.4.1
   CDP + thioredoxin => dCDP + H2O + oxidized thioredoxin  (cytosol)
   Genes: (RRM2B and TXN2 and RRM1 and RRM2) or (RRM2B and TXN and RRM1 and RRM2)
   Evidence: PMID 6121703, 8074691

89. 2'-deoxyuridine 5'-diphosphate:oxidized-thioredoxin 2'-oxidoreductase, EC 1.17.4.1
   thioredoxin + UDP => dUDP + H2O + oxidized thioredoxin  (cytosol)
   Genes: (RRM2B and TXN2 and RRM1 and RRM2) or (RRM2B and TXN and RRM1 and RRM2)
   Evidence: PMID 6121703, 8074691

90. 1-(5-phospho-D-ribosyl)-5-amino-4-imidazolecarboxylate carboxy-lyase, EC 4.1.1.21
   5-phosphoribosyl-4-carboxy-5-aminoimidazole + H+ <=> AIR + CO2  (cytosol)
   Genes: PAICS
   Evidence: PMID 4772278

91. 5'-Phosphoribosylformylglycinamide:L-glutamine amido-ligase (ADP-forming), EC 6.3.5.3
   ATP + glutamine + H2O + N-formyl-GAR => 5-phosphoribosylformylglycinamidine + ADP + glutamate + H+ + Pi  (cytosol)
   Genes: PFAS
   Evidence: PMID 6722784

92. 2-(Formamido)-N1-(5-phosphoribosyl)acetamidine cyclo-ligase (ADP-forming), EC 6.3.3.1
   5-phosphoribosylformylglycinamidine + ATP => ADP + AIR + 2 H+ + Pi  (cytosol)
   Genes: GART
   Evidence: PMID 4084560

93. 1-(5-Phosphoribosyl)-5-amino-4-carboxyimidazole:L-aspartate ligase (ADP-forming), EC 6.3.2.6
   5-phosphoribosyl-4-carboxy-5-aminoimidazole + aspartate + ATP => ADP + H+ + Pi + SAICAR  (cytosol)
   Genes: PAICS
   Evidence: PMID 17224163

94. 1-(5'-Phosphoribosyl)-5-amino-4-(N-succinocarboxamide)-imidazole AMP-lyase, EC 4.3.2.2
   AICAR + fumarate <=> SAICAR  (cytosol)
   Genes: TNRC6B or ADSL
   Evidence: PMID 1872474

95. 10-Formyltetrahydrofolate:5'-phosphoribosyl-5-amino-4-imidazolecarboxamide formyltransferase, EC 2.1.2.3
   10-formyl-THF + AICAR <=> FAICAR + THF  (cytosol)
   Genes: ATIC
   Evidence: PMID 11381136

96. GTP:uridine 5'-phosphotransferase, EC 2.7.1.48
   GTP + uridine => GDP + H+ + UMP  (cytosol)
   Genes: UCK1 or UCK2 or UCKL1

97. MAR06603, EC 1.11.1.7
   H2O2 + urate <=> alloxan + 2 H+ + urea  (extracellular)
   Genes: PRDX6 or EPX or PXDN or LPO
   Evidence: PMID 10600166

98. ADP-ribose ribophosphohydrolase, EC 3.6.1.13, 3.6.1.53
   ADP-ribose + H2O => AMP + 2 H+ + ribose-5-phosphate  (cytosol)
   Genes: NUDT5 or ADPRM or NUDT9

99. Hypoxanthine:oxygen oxidoreductase, EC 1.17.3.2
   FAD + H2O + hypoxanthine => FADH2 + xanthine  (peroxisome)
   Genes: XDH

100. xanthine:NAD+ oxidoreductase, EC 1.17.1.4
   H2O + NAD+ + xanthine => H+ + NADH + urate  (peroxisome)
   Genes: XDH
   Evidence: PMID 11246119, 12632927

101. Xanthine:oxygen oxidoreductase, EC 1.17.3.2
   FAD + H2O + xanthine => FADH2 + urate  (peroxisome)
   Genes: XDH
   Evidence: PMID 16087479, 1643670, 16756494, 18600557, 8343533

102. Adenine aminohydrolase
   adenine + H2O => hypoxanthine + NH3  (cytosol)

103. ATP:GDP phosphotransferase, EC 2.7.4.6
   ADP + GTP <=> ATP + GDP  (cytosol)
   Genes: NME3 or NME4 or NME7 or NME6 or NME1 or NME2
   Evidence: PMID 11768308

104. ATP:GDP phosphotransferase, EC 2.7.4.6
   ADP + GTP <=> ATP + GDP  (mitochondria)
   Genes: NME3 or NME4 or NME7 or NME6 or NME1 or NME2
   Evidence: PMID 11768308

105. ATP:dADP phosphotransferase, EC 2.7.4.6
   ADP + dATP => ATP + dADP  (mitochondria)
   Genes: NME3 or NME4 or NME7 or NME6 or NME1 or NME2
   Evidence: PMID 11768308

106. ATP:dGDP phosphotransferase, EC 2.7.4.6
   ADP + dGTP => ATP + dGDP  (mitochondria)
   Genes: NME3 or NME4 or NME7 or NME6 or NME1 or NME2
   Evidence: PMID 11768308, 2546816, 2832402

107. 3'-Nucleotidase (AMP), Lysosomal, EC 3.1.3.2
   H2O + 3-Adenosine Monophosphate => adenosine + Pi  (lysosome)
   Genes: ACP3 or ACP5 or ACP2 or ACP6

108. Peroxidase, EC 1.11.1.7
   H2O2 + urate <=> 2 H+ + urea + alloxan  (nucleus)
   Genes: MPO
   Evidence: PMID 10600166

109. 5-hydroxy-2-oxo-4-ureido-2,5-dihydro-1H-imidazole-5-carboxylate carboxy-lyase [(S)-allantoin-forming], EC 4.1.1.97
   H+ + 5-Hydroxy-2-oxo-4-ureido-2,5-dihydro-1H-imidazole-5-carboxylate => allantoin + CO2  (cytosol)
   Genes: URAD
   Evidence: PMID 16462750

Genes: ENTPD2, ENTPD1, ENTPD3, CANT1, ENTPD5, ENTPD8, ENTPD4, ENTPD6, GUCY1B1, GUCY1A1, GUCY2C, ADCY2, GUCY2F, ADCY7, ADCY4, GUCY2D, ADCY3, ADCY10, GUCY1A2, ADCY8, NPR2, ADCY9, ADCY1, NPR1, ADCY5, ADCY6, AK2, AK6, AK1, AK7, AK3, AK5, AK9, AK4, AK8, TAF9, ACP3, NT5C2, NT5C1A, NT5C3A, NT5C, NT5E, NT5C3B, RBAK, NT5C1B, NT5M, ADK, DCK, PDE4A, PDE8A, PDE6C, PDE4C, PDE10A, PDE8B, PDE4D, PDE1A, PDE1B, PDE11A, PDE6A, PDE6B, PDE5A, PDE6H, PDE3B, PDE1C, PDE9A, PDE7B, PDE3A, PDE4B, PDE6G, PDE2A, PDE7A, GUK1, ATIC, IMPDH1, IMPDH2, ADSS2, ADSS1, GMPS, AMPD2, AMPD1, AMPD3, APRT, ITPA, PKM, PKLR, PPAT, TNRC6B, ADSL, HPRT1, GMPR2, GMPR, ACADVL, ACOX3, ACADM, ACAD8, ACAD9, ADA2, ADA, HKDC1, HK1, HK2, HK3, GDA, XDH, PNP, DGUOK, RRM2B, TXN2, RRM1, RRM2, TXN, GART, PAICS, PFAS, UCK1, UCK2, UCKL1, ALLC, PRDX6, EPX, PXDN, LPO, NUDT5, ADPRM, NUDT9, NME3, NME4, NME7, NME6, NME1, NME2, ACP5, ACP2, ACP6, MPO, URAD